Androgen metabolism in Homo sapiens
Subsystem of ecModel_batch (SysBioChalmers/EnzymeConstrained_humanModels), a genome-scale metabolic model of Homo sapiens. It holds 86 reactions and 23 genes.

1. (No1) (HMR_1944No1)
   H+ [cytosol] + NADPH [cytosol] + O2 [cytosol] + pregnenolone [cytosol] + 0.0003268 prot_P05093 [extracellular] => 17alpha-hydroxypregnenolone [cytosol] + H2O [cytosol] + NADP+ [cytosol]
   Genes: CYP17A1

2. (No1) (HMR_1958No1)
   17alpha-hydroxypregnenolone [cytosol] + 2 H+ [cytosol] + 2 NADPH [cytosol] + O2 [cytosol] + 2.1701e-06 prot_P05093 [extracellular] => acetaldehyde [cytosol] + dehydroepiandrosterone [cytosol] + 2 H2O [cytosol] + 2 NADP+ [cytosol]
   Genes: CYP17A1

3. (arm) (arm_HMR_1967)
   dehydroepiandrosterone + NAD+ => pmet_HMR_1967  (cytosol)
   Genes: HSD3B1 or HSD3B2

4. (No1) (HMR_1967No1)
   5.6805e-08 prot_P14060 [extracellular] + pmet_HMR_1967 [cytosol] => 5-androstene-3,17-dione [cytosol] + H+ [cytosol] + NADH [cytosol]
   Genes: HSD3B1

5. (arm) (arm_HMR_1970)
   5-androstene-3,17-dione + H+ + NAD+ => pmet_HMR_1970  (cytosol)
   Genes: HSD3B1 or HSD3B2

6. (No1) (HMR_1970No1)
   2.0425e-05 prot_P14060 [extracellular] + pmet_HMR_1970 [cytosol] => 4-androstene-3,17-dione [cytosol] + NADH [cytosol]
   Genes: HSD3B1

7. (arm) (arm_HMR_1973)
   4-androstene-3,17-dione + H+ + NADPH => pmet_HMR_1973  (cytosol)
   Genes: HSD17B6 or HSD17B2 or HSD17B1 or HSD17B3 or HSD17B7 or HSD17B12 or AKR1C3 or HSD17B11 or HSD17B8

8. (No1) (HMR_1973No1)
   4.7893e-05 prot_O14756 [extracellular] + pmet_HMR_1973 [cytosol] => NADP+ [cytosol] + testosterone [cytosol]
   Genes: HSD17B6

9. (arm) (arm_HMR_1976)
   H+ + NADPH + testosterone => pmet_HMR_1976  (cytosol)
   Genes: SRD5A3 or SRD5A1 or SRD5A2

10. (No1) (HMR_1976No1)
   5.6632e-07 prot_Q9H8P0 [extracellular] + pmet_HMR_1976 [cytosol] => 5-alpha-dihydrotestosterone [cytosol] + NADP+ [cytosol]
   Genes: SRD5A3

11. (No1) (HMR_1978No1)
   5-alpha-dihydrotestosterone [cytosol] + H+ [cytosol] + NADPH [cytosol] + 0.0036075 prot_P17516 [extracellular] => 5alpha-androstane-3alpha,17beta-diol [cytosol] + NADP+ [cytosol]
   Genes: AKR1C4

12. (reversible) (No1) (HMR_1978_REVNo1)
   5alpha-androstane-3alpha,17beta-diol [cytosol] + NADP+ [cytosol] + 1.1067e-06 prot_P17516 [extracellular] => 5-alpha-dihydrotestosterone [cytosol] + H+ [cytosol] + NADPH [cytosol]
   Genes: AKR1C4

13. (No1) (HMR_2025No1)
   5-alpha-dihydrotestosterone [cytosol] + H+ [cytosol] + sulfate [cytosol] + 4.2867e-05 prot_P08842 [extracellular] => 5alpha-dihydrotestosterone-sulfate [cytosol] + H2O [cytosol]
   Genes: STS

14. (reversible) (No1) (HMR_2025_REVNo1)
   5alpha-dihydrotestosterone-sulfate [cytosol] + H2O [cytosol] + 4.2867e-05 prot_P08842 [extracellular] => 5-alpha-dihydrotestosterone [cytosol] + H+ [cytosol] + sulfate [cytosol]
   Genes: STS

15. (reversible) (No1) (HMR_2020_REVNo1)
   androsterone [cytosol] + H+ [cytosol] + sulfate [cytosol] + 4.2867e-05 prot_P08842 [extracellular] => androsterone sulfate [cytosol] + H2O [cytosol]
   Genes: STS

16. (No1) (HMR_2020No1)
   androsterone sulfate [cytosol] + H2O [cytosol] + 4.2867e-05 prot_P08842 [extracellular] => androsterone [cytosol] + H+ [cytosol] + sulfate [cytosol]
   Genes: STS

17. (No2) (HMR_1976No2)
   5.6632e-07 prot_P18405 [extracellular] + pmet_HMR_1976 [cytosol] => 5-alpha-dihydrotestosterone [cytosol] + NADP+ [cytosol]
   Genes: SRD5A1

18. (No3) (HMR_1976No3)
   5.6632e-07 prot_P31213 [extracellular] + pmet_HMR_1976 [cytosol] => 5-alpha-dihydrotestosterone [cytosol] + NADP+ [cytosol]
   Genes: SRD5A2

19. (No2) (HMR_1973No2)
   4.7893e-05 prot_P37059 [extracellular] + pmet_HMR_1973 [cytosol] => NADP+ [cytosol] + testosterone [cytosol]
   Genes: HSD17B2

20. (No3) (HMR_1973No3)
   4.7893e-05 prot_P14061 [extracellular] + pmet_HMR_1973 [cytosol] => NADP+ [cytosol] + testosterone [cytosol]
   Genes: HSD17B1

21. (No4) (HMR_1973No4)
   pmet_HMR_1973 [cytosol] + 0.0018769 prot_P37058 [extracellular] => NADP+ [cytosol] + testosterone [cytosol]
   Genes: HSD17B3

22. (No5) (HMR_1973No5)
   0.00038052 prot_P56937 [extracellular] + pmet_HMR_1973 [cytosol] => NADP+ [cytosol] + testosterone [cytosol]
   Genes: HSD17B7

23. (No6) (HMR_1973No6)
   4.7893e-05 prot_Q53GQ0 [extracellular] + pmet_HMR_1973 [cytosol] => NADP+ [cytosol] + testosterone [cytosol]
   Genes: HSD17B12

24. (No7) (HMR_1973No7)
   0.0036075 prot_P42330 [extracellular] + pmet_HMR_1973 [cytosol] => NADP+ [cytosol] + testosterone [cytosol]
   Genes: AKR1C3

25. (No8) (HMR_1973No8)
   4.7893e-05 prot_Q8NBQ5 [extracellular] + pmet_HMR_1973 [cytosol] => NADP+ [cytosol] + testosterone [cytosol]
   Genes: HSD17B11

26. (No9) (HMR_1973No9)
   4.7893e-05 prot_Q92506 [extracellular] + pmet_HMR_1973 [cytosol] => NADP+ [cytosol] + testosterone [cytosol]
   Genes: HSD17B8

27. (No1) (HMR_2014No1)
   4-androstene-3,17-dione [cytosol] + H+ [cytosol] + NADPH [cytosol] + 0.0027778 prot_P51857 [extracellular] => 5alpha-androstane-3,17-dione [cytosol] + NADP+ [cytosol]
   Genes: AKR1D1

28. (reversible) (No1) (HMR_2014_REVNo1)
   5alpha-androstane-3,17-dione [cytosol] + NADP+ [cytosol] + 0.0014245 prot_P51857 [extracellular] => 4-androstene-3,17-dione [cytosol] + H+ [cytosol] + NADPH [cytosol]
   Genes: AKR1D1

29. (No2) (HMR_1970No2)
   2.0425e-05 prot_P26439 [extracellular] + pmet_HMR_1970 [cytosol] => 4-androstene-3,17-dione [cytosol] + NADH [cytosol]
   Genes: HSD3B2

30. (No2) (HMR_1967No2)
   5.6805e-08 prot_P26439 [extracellular] + pmet_HMR_1967 [cytosol] => 5-androstene-3,17-dione [cytosol] + H+ [cytosol] + NADH [cytosol]
   Genes: HSD3B2

31. (No1) (HMR_1969No1)
   dehydroepiandrosterone [cytosol] + PAPS [cytosol] + 0.00053419 prot_P49888 [extracellular] => dehydroepiandrosterone sulfate [cytosol] + PAP [cytosol]
   Genes: SULT1E1

32. (arm) (arm_HMR_1959)
   17alpha-hydroxypregnenolone + NADPH + O2 => pmet_HMR_1959  (cytosol)
   Genes: CYP17A1 or BCO2

33. (No1) (HMR_1959No1)
   2.1701e-06 prot_P05093 [extracellular] + pmet_HMR_1959 [cytosol] => acetate [cytosol] + dehydroepiandrosterone [cytosol] + H2O [cytosol] + NADP+ [cytosol]
   Genes: CYP17A1

34. (No2) (HMR_1959No2)
   pmet_HMR_1959 [cytosol] + 0.052411 prot_Q9BYV7 [extracellular] => acetate [cytosol] + dehydroepiandrosterone [cytosol] + H2O [cytosol] + NADP+ [cytosol]
   Genes: BCO2

35. (No1) (HMR_1962No1)
   17alpha-hydroxypregnenolone [cytosol] + PAPS [cytosol] + 0.021368 prot_O00204 [extracellular] => 17alpha-hydroxypregnenolone sulfate [cytosol] + PAP [cytosol]
   Genes: SULT2B1

36. (arm) (arm_HMR_1982)
   17alpha-hydroxypregnenolone + NAD+ => pmet_HMR_1982  (cytosol)
   Genes: HSD3B1 or HSD3B2

37. (No1) (HMR_1982No1)
   0.0023148 prot_P14060 [extracellular] + pmet_HMR_1982 [cytosol] => H+ [cytosol] + NADH [cytosol] + pregn-5-ene-3,20-dione-17-ol [cytosol]
   Genes: HSD3B1

38. (arm) (arm_HMR_1983)
   pregn-5-ene-3,20-dione-17-ol => pmet_HMR_1983  (cytosol)
   Genes: HSD3B1 or HSD3B2

39. (No1) (HMR_1983No1)
   5.6805e-08 prot_P14060 [extracellular] + pmet_HMR_1983 [cytosol] => 17alpha-hydroxyprogesterone [cytosol]
   Genes: HSD3B1

40. (No2) (HMR_1983No2)
   5.6805e-08 prot_P26439 [extracellular] + pmet_HMR_1983 [cytosol] => 17alpha-hydroxyprogesterone [cytosol]
   Genes: HSD3B2

41. (No2) (HMR_1982No2)
   0.0023148 prot_P26439 [extracellular] + pmet_HMR_1982 [cytosol] => H+ [cytosol] + NADH [cytosol] + pregn-5-ene-3,20-dione-17-ol [cytosol]
   Genes: HSD3B2

42. (No1) (HMR_1952No1)
   PAPS [cytosol] + pregnenolone [cytosol] + 0.021368 prot_O00204 [extracellular] => PAP [cytosol] + pregnenolone sulfate [cytosol]
   Genes: SULT2B1

43. (arm) (arm_HMR_1960)
   17alpha-hydroxypregnenolone + NADPH + O2 => pmet_HMR_1960  (endoplasmic reticulum)
   Genes: CYP17A1 or BCO2

44. (No1) (HMR_1960No1)
   2.1701e-06 prot_P05093 [extracellular] + pmet_HMR_1960 [endoplasmic reticulum] => acetate [endoplasmic reticulum] + dehydroepiandrosterone [endoplasmic reticulum] + H2O [endoplasmic reticulum] + NADP+ [endoplasmic reticulum]
   Genes: CYP17A1

45. (reversible) (arm) (arm_HMR_1960_REV)
   acetate + dehydroepiandrosterone + H2O + NADP+ => pmet_HMR_1960_REV  (endoplasmic reticulum)
   Genes: CYP17A1 or BCO2

46. (reversible) (No1) (HMR_1960_REVNo1)
   2.1701e-06 prot_P05093 [extracellular] + pmet_HMR_1960_REV [endoplasmic reticulum] => 17alpha-hydroxypregnenolone [endoplasmic reticulum] + NADPH [endoplasmic reticulum] + O2 [endoplasmic reticulum]
   Genes: CYP17A1

47. (reversible) (No2) (HMR_1960_REVNo2)
   0.052411 prot_Q9BYV7 [extracellular] + pmet_HMR_1960_REV [endoplasmic reticulum] => 17alpha-hydroxypregnenolone [endoplasmic reticulum] + NADPH [endoplasmic reticulum] + O2 [endoplasmic reticulum]
   Genes: BCO2

48. (arm) (arm_HMR_1968)
   dehydroepiandrosterone + NAD+ => pmet_HMR_1968  (endoplasmic reticulum)
   Genes: HSD3B1 or HSD3B2

49. (No1) (HMR_1968No1)
   5.6805e-08 prot_P14060 [extracellular] + pmet_HMR_1968 [endoplasmic reticulum] => 5-androstene-3,17-dione [endoplasmic reticulum] + H+ [endoplasmic reticulum] + NADH [endoplasmic reticulum]
   Genes: HSD3B1

50. (arm) (arm_HMR_1971)
   5-androstene-3,17-dione + H+ + NAD+ => pmet_HMR_1971  (endoplasmic reticulum)
   Genes: HSD3B1 or HSD3B2

51. (No1) (HMR_1971No1)
   2.0425e-05 prot_P14060 [extracellular] + pmet_HMR_1971 [endoplasmic reticulum] => 4-androstene-3,17-dione [endoplasmic reticulum] + NADH [endoplasmic reticulum]
   Genes: HSD3B1

52. (arm) (arm_HMR_1974)
   4-androstene-3,17-dione + H+ + NADPH => pmet_HMR_1974  (endoplasmic reticulum)
   Genes: HSD17B6 or HSD17B2 or HSD17B1 or HSD17B3 or HSD17B7 or HSD17B12 or AKR1C3 or HSD17B11 or HSD17B8

53. (No1) (HMR_1974No1)
   4.7893e-05 prot_O14756 [extracellular] + pmet_HMR_1974 [endoplasmic reticulum] => NADP+ [endoplasmic reticulum] + testosterone [endoplasmic reticulum]
   Genes: HSD17B6

54. (arm) (arm_HMR_1977)
   H+ + NADPH + testosterone => pmet_HMR_1977  (endoplasmic reticulum)
   Genes: SRD5A3 or SRD5A1 or SRD5A2

55. (No1) (HMR_1977No1)
   5.6632e-07 prot_Q9H8P0 [extracellular] + pmet_HMR_1977 [endoplasmic reticulum] => 5-alpha-dihydrotestosterone [endoplasmic reticulum] + NADP+ [endoplasmic reticulum]
   Genes: SRD5A3

56. (No2) (HMR_1977No2)
   5.6632e-07 prot_P18405 [extracellular] + pmet_HMR_1977 [endoplasmic reticulum] => 5-alpha-dihydrotestosterone [endoplasmic reticulum] + NADP+ [endoplasmic reticulum]
   Genes: SRD5A1

57. (No3) (HMR_1977No3)
   5.6632e-07 prot_P31213 [extracellular] + pmet_HMR_1977 [endoplasmic reticulum] => 5-alpha-dihydrotestosterone [endoplasmic reticulum] + NADP+ [endoplasmic reticulum]
   Genes: SRD5A2

58. (No2) (HMR_1974No2)
   4.7893e-05 prot_P37059 [extracellular] + pmet_HMR_1974 [endoplasmic reticulum] => NADP+ [endoplasmic reticulum] + testosterone [endoplasmic reticulum]
   Genes: HSD17B2

59. (No3) (HMR_1974No3)
   4.7893e-05 prot_P14061 [extracellular] + pmet_HMR_1974 [endoplasmic reticulum] => NADP+ [endoplasmic reticulum] + testosterone [endoplasmic reticulum]
   Genes: HSD17B1

60. (No4) (HMR_1974No4)
   0.0018769 prot_P37058 [extracellular] + pmet_HMR_1974 [endoplasmic reticulum] => NADP+ [endoplasmic reticulum] + testosterone [endoplasmic reticulum]
   Genes: HSD17B3

61. (No5) (HMR_1974No5)
   0.00038052 prot_P56937 [extracellular] + pmet_HMR_1974 [endoplasmic reticulum] => NADP+ [endoplasmic reticulum] + testosterone [endoplasmic reticulum]
   Genes: HSD17B7

62. (No6) (HMR_1974No6)
   4.7893e-05 prot_Q53GQ0 [extracellular] + pmet_HMR_1974 [endoplasmic reticulum] => NADP+ [endoplasmic reticulum] + testosterone [endoplasmic reticulum]
   Genes: HSD17B12

63. (No7) (HMR_1974No7)
   0.0036075 prot_P42330 [extracellular] + pmet_HMR_1974 [endoplasmic reticulum] => NADP+ [endoplasmic reticulum] + testosterone [endoplasmic reticulum]
   Genes: AKR1C3

64. (No8) (HMR_1974No8)
   4.7893e-05 prot_Q8NBQ5 [extracellular] + pmet_HMR_1974 [endoplasmic reticulum] => NADP+ [endoplasmic reticulum] + testosterone [endoplasmic reticulum]
   Genes: HSD17B11

65. (No9) (HMR_1974No9)
   4.7893e-05 prot_Q92506 [extracellular] + pmet_HMR_1974 [endoplasmic reticulum] => NADP+ [endoplasmic reticulum] + testosterone [endoplasmic reticulum]
   Genes: HSD17B8

66. (arm) (arm_HMR_2015)
   4-androstene-3,17-dione + H+ + NADPH => pmet_HMR_2015  (endoplasmic reticulum)
   Genes: SRD5A3 or SRD5A1 or SRD5A2

67. (No1) (HMR_2015No1)
   5.6632e-07 prot_Q9H8P0 [extracellular] + pmet_HMR_2015 [endoplasmic reticulum] => 5alpha-androstane-3,17-dione [endoplasmic reticulum] + NADP+ [endoplasmic reticulum]
   Genes: SRD5A3

68. (arm) (arm_HMR_2017)
   5alpha-androstane-3,17-dione + H+ + NADH => pmet_HMR_2017  (endoplasmic reticulum)
   Genes: AKR1C2 or AKR1C1 or AKR1C3 or AKR1C4

69. (No1) (HMR_2017No1)
   5.4466e-07 prot_P52895 [extracellular] + pmet_HMR_2017 [endoplasmic reticulum] => androsterone [endoplasmic reticulum] + NAD+ [endoplasmic reticulum]
   Genes: AKR1C2

70. (No2) (HMR_2017No2)
   0.00047483 prot_Q04828 [extracellular] + pmet_HMR_2017 [endoplasmic reticulum] => androsterone [endoplasmic reticulum] + NAD+ [endoplasmic reticulum]
   Genes: AKR1C1

71. (No3) (HMR_2017No3)
   5.4466e-07 prot_P42330 [extracellular] + pmet_HMR_2017 [endoplasmic reticulum] => androsterone [endoplasmic reticulum] + NAD+ [endoplasmic reticulum]
   Genes: AKR1C3

72. (No4) (HMR_2017No4)
   5.4466e-07 prot_P17516 [extracellular] + pmet_HMR_2017 [endoplasmic reticulum] => androsterone [endoplasmic reticulum] + NAD+ [endoplasmic reticulum]
   Genes: AKR1C4

73. (arm) (arm_HMR_2019)
   5alpha-androstane-3,17-dione + H+ + NADPH => pmet_HMR_2019  (endoplasmic reticulum)
   Genes: AKR1C2 or AKR1C1 or AKR1C3 or AKR1C4

74. (No1) (HMR_2019No1)
   1.5518e-06 prot_P52895 [extracellular] + pmet_HMR_2019 [endoplasmic reticulum] => androsterone [endoplasmic reticulum] + NADP+ [endoplasmic reticulum]
   Genes: AKR1C2

75. (No2) (HMR_2019No2)
   0.00019425 prot_Q04828 [extracellular] + pmet_HMR_2019 [endoplasmic reticulum] => androsterone [endoplasmic reticulum] + NADP+ [endoplasmic reticulum]
   Genes: AKR1C1

76. (No3) (HMR_2019No3)
   1.5518e-06 prot_P42330 [extracellular] + pmet_HMR_2019 [endoplasmic reticulum] => androsterone [endoplasmic reticulum] + NADP+ [endoplasmic reticulum]
   Genes: AKR1C3

77. (No4) (HMR_2019No4)
   1.5518e-06 prot_P17516 [extracellular] + pmet_HMR_2019 [endoplasmic reticulum] => androsterone [endoplasmic reticulum] + NADP+ [endoplasmic reticulum]
   Genes: AKR1C4

78. (reversible) (arm) (arm_HMR_2015_REV)
   5alpha-androstane-3,17-dione + NADP+ => pmet_HMR_2015_REV  (endoplasmic reticulum)
   Genes: SRD5A3 or SRD5A1 or SRD5A2

79. (reversible) (No1) (HMR_2015_REVNo1)
   5.6632e-07 prot_Q9H8P0 [extracellular] + pmet_HMR_2015_REV [endoplasmic reticulum] => 4-androstene-3,17-dione [endoplasmic reticulum] + H+ [endoplasmic reticulum] + NADPH [endoplasmic reticulum]
   Genes: SRD5A3

80. (reversible) (No2) (HMR_2015_REVNo2)
   5.6632e-07 prot_P18405 [extracellular] + pmet_HMR_2015_REV [endoplasmic reticulum] => 4-androstene-3,17-dione [endoplasmic reticulum] + H+ [endoplasmic reticulum] + NADPH [endoplasmic reticulum]
   Genes: SRD5A1

81. (reversible) (No3) (HMR_2015_REVNo3)
   5.6632e-07 prot_P31213 [extracellular] + pmet_HMR_2015_REV [endoplasmic reticulum] => 4-androstene-3,17-dione [endoplasmic reticulum] + H+ [endoplasmic reticulum] + NADPH [endoplasmic reticulum]
   Genes: SRD5A2

82. (No2) (HMR_2015No2)
   5.6632e-07 prot_P18405 [extracellular] + pmet_HMR_2015 [endoplasmic reticulum] => 5alpha-androstane-3,17-dione [endoplasmic reticulum] + NADP+ [endoplasmic reticulum]
   Genes: SRD5A1

83. (No3) (HMR_2015No3)
   5.6632e-07 prot_P31213 [extracellular] + pmet_HMR_2015 [endoplasmic reticulum] => 5alpha-androstane-3,17-dione [endoplasmic reticulum] + NADP+ [endoplasmic reticulum]
   Genes: SRD5A2

84. (No2) (HMR_1971No2)
   2.0425e-05 prot_P26439 [extracellular] + pmet_HMR_1971 [endoplasmic reticulum] => 4-androstene-3,17-dione [endoplasmic reticulum] + NADH [endoplasmic reticulum]
   Genes: HSD3B2

85. (No2) (HMR_1968No2)
   5.6805e-08 prot_P26439 [extracellular] + pmet_HMR_1968 [endoplasmic reticulum] => 5-androstene-3,17-dione [endoplasmic reticulum] + H+ [endoplasmic reticulum] + NADH [endoplasmic reticulum]
   Genes: HSD3B2

86. (No2) (HMR_1960No2)
   0.052411 prot_Q9BYV7 [extracellular] + pmet_HMR_1960 [endoplasmic reticulum] => acetate [endoplasmic reticulum] + dehydroepiandrosterone [endoplasmic reticulum] + H2O [endoplasmic reticulum] + NADP+ [endoplasmic reticulum]
   Genes: BCO2

Genes: CYP17A1, SULT2B1, BCO2, HSD3B1, HSD3B2, SULT1E1, HSD17B6, HSD17B2, HSD17B1, HSD17B3, HSD17B7, HSD17B12, AKR1C3, HSD17B11, HSD17B8, SRD5A3, SRD5A1, SRD5A2, AKR1C4, AKR1D1, AKR1C2, AKR1C1, STS